Pathway: Nucleotide metabolism - Rhizorhabdus dicambivorans
KEGG pathway rdi01232
Organism: Rhizorhabdus dicambivorans (Prokaryotes > Bacteria > Alphaproteobacteria > Rhizorhabdus)
The steps and any description are KEGG's general ones. This genome's genes are matched to them by orthology.
Class: Pathway map

Deoxyribonucleotide biosynthesis, ADP/GDP/CDP/UDP => dATP/dGTP/dCTP/dUTP (module M00053, complete in this genome)
(1) ADP => dADP. dADP + Thioredoxin disulfide + H2O <=> Thioredoxin + ADP (R02017, EC 1.17.4.1). Catalysed by ribonucleoside-diphosphate reductase alpha chain: CMV14_20420; ribonucleoside-diphosphate reductase beta chain: CMV14_20430.
(2) dADP <=> dATP. ATP + dADP <=> ADP + dATP (R01137, EC 2.7.4.6). Catalysed by nucleoside-diphosphate kinase: CMV14_11165.
(3) New starting compound: GDP => dGDP. dGDP + Thioredoxin disulfide + H2O <=> GDP + Thioredoxin (R02019, EC 1.17.4.1). Catalysed by ribonucleoside-diphosphate reductase alpha chain: CMV14_20420; ribonucleoside-diphosphate reductase beta chain: CMV14_20430.
(4) dGDP <=> dGTP. ATP + dGDP <=> ADP + dGTP (R01857, EC 2.7.4.6). Catalysed by nucleoside-diphosphate kinase: CMV14_11165.
(5) New starting compound: CDP => dCDP. dCDP + Thioredoxin disulfide + H2O <=> Thioredoxin + CDP (R02024, EC 1.17.4.1). Catalysed by ribonucleoside-diphosphate reductase alpha chain: CMV14_20420; ribonucleoside-diphosphate reductase beta chain: CMV14_20430.
(6) dCDP <=> dCTP. ATP + dCDP <=> ADP + dCTP (R02326, EC 2.7.4.6). Catalysed by nucleoside-diphosphate kinase: CMV14_11165.
(7) New starting compound: UDP <=> dUDP. dUDP + Thioredoxin disulfide + H2O <=> Thioredoxin + UDP (R02018, EC 1.17.4.1). Catalysed by ribonucleoside-diphosphate reductase alpha chain: CMV14_20420; ribonucleoside-diphosphate reductase beta chain: CMV14_20430.
(8) dUDP <=> dUTP. ATP + dUDP <=> ADP + dUTP (R02331, EC 2.7.4.6). Catalysed by nucleoside-diphosphate kinase: CMV14_11165.

Pyrimidine deoxyribonucleotide biosynthesis, UDP => dTTP (module M00938, complete in this genome)
(1) UDP <=> dUDP. Reaction R02018 (CMV14_20420, CMV14_20430), as in step 7 of module M00053.
(2) dUDP <=> dUTP. Reaction R02331 (CMV14_11165), as in step 8 of module M00053.
(3) dUTP => dUMP. dUTP + H2O <=> dUMP + Diphosphate (R02100, EC 3.6.1.23). Catalysed by dUTP diphosphatase: CMV14_10995.
(4) dUMP => dTMP. dUMP + 5,10-Methylenetetrahydrofolate <=> Dihydrofolate + dTMP (R02101, EC 2.1.1.45). Catalysed by thymidylate synthase: thyA (CMV14_23115).
(5) dTMP => dTDP. ATP + dTMP <=> ADP + dTDP (R02094, EC 2.7.4.9). Catalysed by dTMP kinase: tmk (CMV14_13360).
(6) dTDP <=> dTTP. ATP + dTDP <=> ADP + dTTP (R02093, EC 2.7.4.6). Catalysed by nucleoside-diphosphate kinase: CMV14_11165.

Guanine ribonucleotide biosynthesis, IMP => GDP,GTP (module M00050, complete in this genome)
(1) IMP => Xanthosine 5'-phosphate. IMP + NAD+ + H2O <=> Xanthosine 5'-phosphate + NADH + H+ (R01130, EC 1.1.1.205). Catalysed by IMP dehydrogenase: CMV14_13725.
(2) Xanthosine 5'-phosphate => GMP. ATP + Xanthosine 5'-phosphate + Ammonia <=> AMP + Diphosphate + GMP (R01230, EC 6.3.5.2). Catalysed by GMP synthase (glutamine-hydrolysing): CMV14_08140, CMV14_08835. Alternatively: ATP + Xanthosine 5'-phosphate + L-Glutamine + H2O <=> AMP + Diphosphate + GMP + L-Glutamate (R01231, EC 6.3.5.2). Catalysed by GMP synthase (glutamine-hydrolysing): CMV14_08140, CMV14_08835.
(3) GMP <=> GDP. ATP + GMP <=> ADP + GDP (R00332, EC 2.7.4.8). Catalysed by guanylate kinase: CMV14_01405.
(4) GDP <=> GTP. ATP + GDP <=> ADP + GTP (R00330, EC 2.7.4.6). Catalysed by nucleoside-diphosphate kinase: CMV14_11165.

Pyrimidine ribonucleotide biosynthesis, UMP => UDP/UTP,CDP/CTP (module M00052, complete in this genome)
(1) UMP <=> UDP. ATP + UMP <=> ADP + UDP (R00158, EC 2.7.4.22). Catalysed by uridylate kinase: CMV14_13445.
(2) UDP <=> UTP. ATP + UDP <=> ADP + UTP (R00156, EC 2.7.4.6). Catalysed by nucleoside-diphosphate kinase: CMV14_11165.
(3) UTP => CTP. ATP + UTP + Ammonia <=> ADP + Orthophosphate + CTP (R00571, EC 6.3.4.2). Catalysed by CTP synthase: CMV14_23315. Alternatively: ATP + UTP + L-Glutamine + H2O <=> ADP + Orthophosphate + CTP + L-Glutamate (R00573, EC 6.3.4.2). Catalysed by CTP synthase: CMV14_23315.
(4) CTP <=> CDP. ATP + CDP <=> ADP + CTP (R00570, EC 2.7.4.6). Catalysed by nucleoside-diphosphate kinase: CMV14_11165.

Adenine ribonucleotide degradation, AMP => Urate (module M00958, complete in this genome)
(1) AMP => IMP. Reaction R00181. No gene is listed for this step.
(2) IMP => Inosine. IMP + H2O <=> Inosine + Orthophosphate (R01126, EC 3.1.3.5). Catalysed by 5'/3'-nucleotidase: CMV14_14205.
(3) From the substrate of step 1: AMP => Adenosine. AMP + H2O <=> Adenosine + Orthophosphate (R00183, EC 3.1.3.5). Catalysed by 5'/3'-nucleotidase: CMV14_14205.
(4) Adenosine => Inosine. Adenosine + H2O <=> Inosine + Ammonia (R01560, EC 3.5.4.4). Catalysed by purine-nucleoside/S-methyl-5'-thioadenosine phosphorylase / adenosine deaminase: CMV14_17215.
(5) Inosine <=> Hypoxanthine. Inosine + Orthophosphate <=> Hypoxanthine + alpha-D-Ribose 1-phosphate (R01863, EC 2.4.2.1). Catalysed by purine-nucleoside/S-methyl-5'-thioadenosine phosphorylase / adenosine deaminase: CMV14_17215.
(6) Hypoxanthine => Xanthine. Hypoxanthine + NAD+ + H2O <=> Xanthine + NADH + H+ (R01768, EC 1.17.1.4). Catalysed by xanthine dehydrogenase YagR molybdenum-binding subunit: CMV14_14230; xanthine dehydrogenase YagS FAD-binding subunit: CMV14_14235; xanthine dehydrogenase YagT iron-sulfur-binding subunit: CMV14_14240.
(7) Xanthine => Urate. Xanthine + NAD+ + H2O <=> Urate + NADH + H+ (R02103, EC 1.17.1.4). Catalysed by xanthine dehydrogenase YagR molybdenum-binding subunit: CMV14_14230; xanthine dehydrogenase YagS FAD-binding subunit: CMV14_14235; xanthine dehydrogenase YagT iron-sulfur-binding subunit: CMV14_14240.

Adenine ribonucleotide biosynthesis, IMP => ADP,ATP (module M00049, complete in this genome)
(1) IMP => N6-(1,2-Dicarboxyethyl)-AMP. GTP + IMP + L-Aspartate <=> GDP + Orthophosphate + N6-(1,2-Dicarboxyethyl)-AMP (R01135, EC 6.3.4.4). Catalysed by adenylosuccinate synthase: CMV14_17110.
(2) N6-(1,2-Dicarboxyethyl)-AMP => AMP. N6-(1,2-Dicarboxyethyl)-AMP <=> Fumarate + AMP (R01083, EC 4.3.2.2). Catalysed by adenylosuccinate lyase: CMV14_18400.
(3) AMP <=> ADP. ATP + AMP <=> 2 ADP (R00127, EC 2.7.4.3). Catalysed by adenylate kinase: CMV14_08080.
(4) ADP <=> ATP. ATP + NDP <=> ADP + Nucleoside triphosphate (R00331, EC 2.7.4.6). Catalysed by nucleoside-diphosphate kinase: CMV14_11165.

Guanine ribonucleotide degradation, GMP => Urate (module M00959, partly present)
(1) GMP => Guanosine. GMP + H2O <=> Guanosine + Orthophosphate (R01227, EC 3.1.3.5). Catalysed by 5'/3'-nucleotidase: CMV14_14205.
(2) Guanosine <=> Guanine. Guanosine + Orthophosphate <=> Guanine + alpha-D-Ribose 1-phosphate (R02147, EC 2.4.2.1). Catalysed by purine-nucleoside/S-methyl-5'-thioadenosine phosphorylase / adenosine deaminase: CMV14_17215.
(3) Guanine => Xanthine. Reaction R01676. No gene is listed for this step.
(4) Xanthine => Urate. Reaction R02103 (CMV14_14230, CMV14_14235, CMV14_14240), as in step 7 of module M00958.

Further reactions
  AMP => Adenine. AMP + H2O <=> Adenine + D-Ribose 5-phosphate (R00182, EC 3.2.2.4). Catalysed by AMP nucleosidase: CMV14_02445.
  Adenine => Hypoxanthine. Adenine + H2O <=> Hypoxanthine + Ammonia (R01244, EC 3.5.4.2). Catalysed by adenine deaminase: CMV14_00220.
  dGTP => Deoxyguanosine. dGTP + H2O <=> Deoxyguanosine + Triphosphate (R01856, EC 3.1.5.1). Catalysed by dGTPase: CMV14_21245.
  dGMP => Deoxyguanosine. dGMP + H2O <=> Deoxyguanosine + Orthophosphate (R01968, EC 3.1.3.5). Catalysed by 5'/3'-nucleotidase: CMV14_14205.
  dGMP <=> dGDP. ATP + dGMP <=> ADP + dGDP (R02090, EC 2.7.4.8). Catalysed by guanylate kinase: CMV14_01405.
  UMP => Uridine. UMP + H2O <=> Uridine + Orthophosphate (R00963, EC 3.1.3.5). Catalysed by 5'/3'-nucleotidase: CMV14_14205.
  CMP => Cytidine. CMP + H2O <=> Cytidine + Orthophosphate (R00511, EC 3.1.3.5). Catalysed by 5'/3'-nucleotidase: CMV14_14205.
  CMP <=> CDP. ATP + CMP <=> ADP + CDP (R00512, EC 2.7.4.25). Catalysed by CMP/dCMP kinase: CMV14_00135.
  Cytidine => Uridine. Cytidine + H2O <=> Uridine + Ammonia (R01878, EC 3.5.4.5). Catalysed by cytidine deaminase: CMV14_06465.
  dUMP => dUDP. ATP + dUMP <=> ADP + dUDP (R02098, EC 2.7.4.9). Catalysed by dTMP kinase: tmk.
  dUMP => Deoxyuridine. dUMP + H2O <=> Deoxyuridine + Orthophosphate (R02102, EC 3.1.3.5). Catalysed by 5'/3'-nucleotidase: CMV14_14205.
  Deoxyuridine => dUMP. ATP + Deoxyuridine <=> ADP + dUMP (R02099, EC 2.7.1.21). Catalysed by thymidine kinase: CMV14_22940.
  dCMP => Deoxycytidine. dCMP + H2O <=> Deoxycytidine + Orthophosphate (R01664, EC 3.1.3.5). Catalysed by 5'/3'-nucleotidase: CMV14_14205.
  dCMP <=> dCDP. ATP + dCMP <=> ADP + dCDP (R01665, EC 2.7.4.25). Catalysed by CMP/dCMP kinase: CMV14_00135.
  Deoxycytidine => Deoxyuridine. Deoxycytidine + H2O <=> Deoxyuridine + Ammonia (R02485, EC 3.5.4.5). Catalysed by cytidine deaminase: CMV14_06465.
  dCTP => dUTP. dCTP + H2O <=> dUTP + Ammonia (R02325, EC 3.5.4.13). Catalysed by dCTP deaminase: CMV14_06460.
  dTMP => Thymidine. dTMP + H2O <=> Thymidine + Orthophosphate (R01569, EC 3.1.3.5). Catalysed by 5'/3'-nucleotidase: CMV14_14205.
  Thymidine => dTMP. ATP + Thymidine <=> ADP + dTMP (R01567, EC 2.7.1.21). Catalysed by thymidine kinase: CMV14_22940.
  Thymidine <=> Thymine. Thymidine + Orthophosphate <=> Thymine + 2-Deoxy-D-ribose 1-phosphate (R01570, EC 2.4.2.4). Catalysed by thymidine phosphorylase: CMV14_05085, CMV14_24275, CMV14_25255.
  dTTP => dTMP. dTTP + H2O <=> dTMP + Diphosphate (R11323, EC 3.6.1.9, 3.6.1.-). Catalysed by nucleoside triphosphate diphosphatase: CMV14_13910; nucleoside triphosphate pyrophosphatase: CMV14_01735, maf (CMV14_06710).
  Adenosine <=> Adenine. Adenosine + Orthophosphate <=> Adenine + alpha-D-Ribose 1-phosphate (R01561, EC 2.4.2.1). Catalysed by purine-nucleoside/S-methyl-5'-thioadenosine phosphorylase / adenosine deaminase: CMV14_17215.
  Xanthosine 5'-phosphate => Xanthosine. Xanthosine 5'-phosphate + H2O <=> Xanthosine + Orthophosphate (R02719, EC 3.1.3.5). Catalysed by 5'/3'-nucleotidase: CMV14_14205.
  ATP => AMP. ATP + H2O <=> AMP + Diphosphate (R00087, EC 3.6.1.9). Catalysed by nucleoside triphosphate diphosphatase: CMV14_13910.
  GTP => GMP. GTP + H2O <=> GMP + Diphosphate (R00426, EC 3.6.1.9). Catalysed by nucleoside triphosphate diphosphatase: CMV14_13910.
  UTP => UMP. UTP + H2O <=> UMP + Diphosphate (R00662, EC 3.6.1.9, 3.6.1.-). Catalysed by nucleoside triphosphate diphosphatase: CMV14_13910; nucleoside triphosphate pyrophosphatase: CMV14_01735, maf.
  CTP => CMP. CTP + H2O <=> CMP + Diphosphate (R00515, EC 3.6.1.9, 3.6.1.-). Catalysed by nucleoside triphosphate diphosphatase: CMV14_13910; nucleoside triphosphate pyrophosphatase: CMV14_01735, maf.
  XTP => Xanthosine 5'-phosphate. XTP + H2O <=> Xanthosine 5'-phosphate + Diphosphate (R02720, EC 3.6.1.66). Catalysed by XTP/dITP diphosphohydrolase: rdgB (CMV14_12155).
  dIDP <=> dITP. ATP + dIDP <=> ADP + dITP (R03530, EC 2.7.4.6). Catalysed by nucleoside-diphosphate kinase: CMV14_11165.
  dITP => 2'-Deoxyinosine 5'-phosphate. dITP + H2O <=> 2'-Deoxyinosine 5'-phosphate + Diphosphate (R03531, EC 3.6.1.66). Catalysed by XTP/dITP diphosphohydrolase: rdgB.
  2'-Deoxyinosine 5'-phosphate => Deoxyinosine. 2'-Deoxyinosine 5'-phosphate + H2O <=> Deoxyinosine + Orthophosphate (R12958, EC 3.1.3.5). Catalysed by 5'/3'-nucleotidase: CMV14_14205.
  IDP <=> ITP. ATP + IDP <=> ADP + ITP (R00722, EC 2.7.4.6). Catalysed by nucleoside-diphosphate kinase: CMV14_11165.
  dAMP <=> dADP. ATP + dAMP <=> ADP + dADP (R01547, EC 2.7.4.3). Catalysed by adenylate kinase: CMV14_08080.
  dAMP => Deoxyadenosine. dAMP + H2O <=> Deoxyadenosine + Orthophosphate (R02088, EC 3.1.3.5). Catalysed by 5'/3'-nucleotidase: CMV14_14205.

Modules complete in this genome
  Adenine ribonucleotide biosynthesis, IMP => ADP,ATP (M00049)
  Guanine ribonucleotide biosynthesis, IMP => GDP,GTP (M00050)
  Pyrimidine ribonucleotide biosynthesis, UMP => UDP/UTP,CDP/CTP (M00052)
  Deoxyribonucleotide biosynthesis, ADP/GDP/CDP/UDP => dATP/dGTP/dCTP/dUTP (M00053)
  Pyrimidine deoxyribonucleotide biosynthesis, UDP => dTTP (M00938)
  Adenine ribonucleotide degradation, AMP => Urate (M00958)
